Fatty acid oxidation in Helicobacter pylori Hp P 3
Subsystem of AGORA2 Helicobacter pylori Hp P 3, a genome-scale metabolic model of Helicobacter pylori Hp P 3, version 2.01. It holds 9 reactions and 7 genes.
Reactions are grouped by the subsystem they have in other AGORA2 strains.

reaction | equation | compartment | EC | gene rule | PMID
ACACT2r: acetyl-CoA C-acyltransferase (butanoyl-CoA) (r) | Acetyl-CoA + Butanoyl-CoA <-> 3-Oxohexanoyl-CoA + CoA | cytoplasm | 2.3.1.16 | AYS23_RS04225 or AYS23_RS04225 or WP_001006828.1 | -
ACACT3r: acetyl-CoA C-acyltransferase (hexanoyl-CoA) (r) | Acetyl-CoA + Hexanoyl-CoA (n-C6:0CoA) <-> 3-Oxooctanoyl-CoA + CoA | cytoplasm | 2.3.1.16 | AYS23_RS04225 | -
ACACT4r: acetyl-CoA C-acyltransferase (octanoyl-CoA) (r) | Acetyl-CoA + Octanoyl-CoA (n-C8:0CoA) <-> 3-Oxodecanoyl-CoA + CoA | cytoplasm | 2.3.1.16 | AYS23_RS04225 | -
ACACT5r: acetyl-CoA C-acyltransferase (decanoyl-CoA) (r) | Acetyl-CoA + Decanoyl-CoA (n-C10:0CoA) <-> 3-Oxododecanoyl-CoA + CoA | cytoplasm | 2.3.1.16 | AYS23_RS04225 | -
ACACT6r: acetyl-CoA C-acyltransferase (dodecanoyl-CoA) (r) | Acetyl-CoA + Dodecanoyl-CoA (n-C12:0CoA) <-> 3-Oxotetradecanoyl-CoA + CoA | cytoplasm | 2.3.1.16 | AYS23_RS04225 | -
ACACT7r: acetyl-CoA C-acyltransferase (tetradecanoyl-CoA) (r) | Acetyl-CoA + Tetradecanoyl-CoA (n-C14:0CoA) <-> 3-oxopalmitoyl-CoA(4-) + CoA | cytoplasm | 2.3.1.16 | AYS23_RS04225 | -
ACAH: O-Acylcarnitine acylhydrolase | H2O + O-Acylcarnitine <-> R total + L-Carnitine + H+ | cytoplasm | - | WP_000542141.1 | -
ACOATA: Acetyl Coenzyme A Acp Transacylase | acyl carrier protein + Acetyl-CoA <-> Acetyl-ACP + CoA | cytoplasm | 2.3.1.38 | AYS23_RS03540 and AYS23_RS01415 | -
PCOAAT: Palmitoyl-CoA:retinol O-acyltransferase | O2 + Palmitoyl-CoA (n-C16:0CoA) + All-trans-Retinol -> Retinyl Palmitate + CoA + H2O | cytoplasm | - | WP_000839411.1 or AYS23_RS05280 | -

Genes: AYS23_RS04225, WP_001006828.1, WP_000542141.1, AYS23_RS03540, AYS23_RS01415, WP_000839411.1, AYS23_RS05280